A KEGG organism pathway
Organism: Mycobacterium avium subsp. paratuberculosis MAP4 (Prokaryotes > Bacteria > Actinomycetota > Mycobacterium)
Genes are placed on KEGG's reference pathway by orthology. The organism may not use every step.
Only part of this genome's gene assignments is listed here.

Reaction sequence 1:
Step 1: L-Glutamate => 4-Aminobutanoate. L-Glutamate <=> 4-Aminobutanoate + CO2 (R00261, EC 4.1.1.15). Catalysed by glutamate decarboxylase: MAP4_4382.
Step 2: 4-Aminobutanoate <=> Succinate semialdehyde. 4-Aminobutanoate + 2-Oxoglutarate <=> Succinate semialdehyde + L-Glutamate (R01648, EC 2.6.1.19). Catalysed by 4-aminobutyrate aminotransferase / (S)-3-amino-2-methylpropionate transaminase / 5-aminovalerate transaminase: MAP4_2815.
Step 3: Succinate semialdehyde => Succinate. Succinate semialdehyde + NAD+ + H2O <=> Succinate + NADH + H+ (R00713, EC 1.2.1.16). Catalysed by succinate-semialdehyde dehydrogenase / glutarate-semialdehyde dehydrogenase: MAP4_0099. Alternatively: Succinate semialdehyde + NADP+ + H2O <=> Succinate + NADPH + H+ (R00714, EC 1.2.1.16, 1.2.1.79). Catalysed by succinate-semialdehyde dehydrogenase / glutarate-semialdehyde dehydrogenase: MAP4_0099.

Further reactions:
- L-Glutamate <=> Ammonia + 2-Oxoglutarate. L-Glutamate + NAD+ + H2O <=> 2-Oxoglutarate + Ammonia + NADH + H+ (R00243, EC 1.4.1.2). Catalysed by glutamate dehydrogenase: MAP4_1529.
- L-Glutamate <=> Ammonia + 2-Oxoglutarate. L-Glutamate + NADP+ + H2O <=> 2-Oxoglutarate + Ammonia + NADPH + H+ (R00248, EC 1.4.1.13). Catalysed by glutamate synthase (NADPH) large chain: MAP4_3702; glutamate synthase (NADPH) small chain: MAP4_3701.
- L-Glutamine + 2-Oxoglutarate => L-Glutamate. 2 L-Glutamate + NADP+ <=> L-Glutamine + 2-Oxoglutarate + NADPH + H+ (R00114, EC 1.4.1.13). Catalysed by glutamate synthase (NADPH) large chain: MAP4_3702; glutamate synthase (NADPH) small chain: MAP4_3701.
- L-Glutamate => L-Glutamine. ATP + L-Glutamate + Ammonia <=> ADP + Orthophosphate + L-Glutamine (R00253, EC 6.3.1.2). Catalysed by glutamine synthetase: MAP4_0874, MAP4_1860, MAP4_1865, MAP4_2240.
- L-Glutamine => Ammonia + L-Glutamate. L-Glutamine + H2O <=> L-Glutamate + Ammonia (R00256, EC 3.5.1.2, 6.3.5.5). Catalysed by carbamoyl-phosphate synthase large subunit: MAP4_2734; carbamoyl-phosphate synthase small subunit: MAP4_2735; phosphoribosylformylglycinamidine synthase subunit PurQ / glutaminase: MAP4_3240.
- L-Glutamine => Carbamoyl phosphate. 2 ATP + L-Glutamine + HCO3- + H2O <=> 2 ADP + Orthophosphate + L-Glutamate + Carbamoyl phosphate (R00575, EC 6.3.5.5). Catalysed by carbamoyl-phosphate synthase large subunit: MAP4_2734; carbamoyl-phosphate synthase small subunit: MAP4_2735.
- L-Glutamine => D-Glucosamine 6-phosphate. L-Glutamine + D-Fructose 6-phosphate <=> L-Glutamate + D-Glucosamine 6-phosphate (R00768, EC 2.6.1.16). Catalysed by glutamine---fructose-6-phosphate transaminase (isomerizing): MAP4_4378.
- L-Glutamine => 5-Phosphoribosylamine. 5-Phosphoribosylamine + Diphosphate + L-Glutamate <=> L-Glutamine + 5-Phospho-alpha-D-ribose 1-diphosphate + H2O (R01072, EC 2.4.2.14). Catalysed by amidophosphoribosyltransferase: MAP4_3228.
- (S)-1-Pyrroline-5-carboxylate <=> L-Glutamate. (S)-1-Pyrroline-5-carboxylate + NAD+ + 2 H2O <=> L-Glutamate + NADH + H+ (R00707, EC 1.2.1.88). Catalysed by 1-pyrroline-5-carboxylate dehydrogenase: MAP4_1226.
- (S)-1-Pyrroline-5-carboxylate <=> L-Glutamate. (S)-1-Pyrroline-5-carboxylate + NADP+ + 2 H2O <=> L-Glutamate + NADPH + H+ (R00708, EC 1.2.1.88). Catalysed by 1-pyrroline-5-carboxylate dehydrogenase: MAP4_1226.
- L-Alanine <=> Pyruvate. L-Alanine + 2-Oxoglutarate <=> Pyruvate + L-Glutamate (R00258, EC 2.6.1.2). Catalysed by alanine-synthesizing transaminase: MAP4_3943.
- Pyruvate => L-Alanine. L-Alanine + NAD+ + H2O <=> Pyruvate + Ammonia + NADH + H+ (R00396, EC 1.4.1.1). Catalysed by alanine dehydrogenase: MAP4_0919.
- L-Aspartate => Oxaloacetate. L-Aspartate + H2O + Oxygen <=> Oxaloacetate + Ammonia + Hydrogen peroxide (R00357, EC 1.4.3.16). Catalysed by L-aspartate oxidase: MAP4_2558.
- L-Asparagine => L-Aspartate. L-Asparagine + H2O <=> L-Aspartate + Ammonia (R00485, EC 3.5.1.1). Catalysed by L-asparaginase: MAP4_2602.
- L-Aspartate <=> L-Asparagine. ATP + L-Aspartate + L-Glutamine + H2O <=> AMP + Diphosphate + L-Asparagine + L-Glutamate (R00578, EC 6.3.5.4). Catalysed by asparagine synthase (glutamine-hydrolysing): MAP4_1887, MAP4_2424.
- L-Aspartate => N6-(1,2-Dicarboxyethyl)-AMP. GTP + IMP + L-Aspartate <=> GDP + Orthophosphate + N6-(1,2-Dicarboxyethyl)-AMP (R01135, EC 6.3.4.4). Catalysed by adenylosuccinate synthase: MAP4_3984.
- N6-(1,2-Dicarboxyethyl)-AMP => Fumarate. N6-(1,2-Dicarboxyethyl)-AMP <=> Fumarate + AMP (R01083, EC 4.3.2.2). Catalysed by adenylosuccinate lyase: MAP4_3254.
- L-Aspartate => N-Carbamoyl-L-aspartate. Carbamoyl phosphate + L-Aspartate <=> Orthophosphate + N-Carbamoyl-L-aspartate (R01397, EC 2.1.3.2). Catalysed by aspartate carbamoyltransferase catalytic subunit: MAP4_2738.
- L-Aspartate => N-(L-Arginino)succinate. ATP + L-Citrulline + L-Aspartate <=> AMP + Diphosphate + N-(L-Arginino)succinate (R01954, EC 6.3.4.5). Catalysed by argininosuccinate synthase: MAP4_2478.
- N-(L-Arginino)succinate => Fumarate. N-(L-Arginino)succinate <=> Fumarate + L-Arginine (R01086, EC 4.3.2.1). Catalysed by argininosuccinate lyase: MAP4_2477.

The pathway described above: Alanine, aspartate and glutamate metabolism - Mycobacterium avium subsp. paratuberculosis MAP4
KEGG pathway mao00250
Class: Metabolism > Amino acid metabolism

Modules complete in this genome:
- GABA (gamma-Aminobutyrate) shunt (M00027)
